AGORA2 Escherichia coli 88 0221: Starch and sucrose metabolism
Organism: Escherichia coli 88 0221
27 reactions and 28 genes.

1. 1,4-beta-D-Glucan glucohydrolase, EC 3.2.1.21
   cellobiose + H2O → 2 D-glucose  (cytosol)
   Genes: WP_000871478.1

2. beta-glucosidase (methyl-alpha-D-glucoside), EC 3.2.1.21
   H2O + alpha-Methyl-D-glucoside ⇌ D-glucose + methanol  (cytosol)
   Genes: WP_000871478.1

3. beta-glucosidase, EC 3.2.1.21
   H2O + beta-Methylglucoside ⇌ D-glucose + methanol  (cytosol)
   Genes: WP_000871478.1

4. Maltose phosphorylase, EC 2.4.1.8
   Maltose + phosphate ⇌ beta D-Glucose 1-phosphate + D-glucose  (cytosol)
   Genes: BD07_RS14845 and BD07_RS14845

5. alpha,alpha-Trehalose:orthophosphate beta-D-glucosyltransferase, EC 2.4.1.64
   phosphate + Trehalose ⇌ beta D-Glucose 1-phosphate + D-glucose  (cytosol)
   Genes: BD07_RS14845 and BD07_RS14845

6. Sucrose:sucrose 1F-beta-D-fructosyltransferase
   2 Sucrose ⇌ 1F-beta-D-Fructosylsucrose + D-glucose  (cytosol)
   Genes: BD07_RS17685 or WP_001301736.1

7. beta-glucoside kinase, cellobiose kinase
   ATP + cellobiose → 6-Phospho-beta-D-glucosyl-(1,4)-D-glucose + ADP + H+  (cytosol)
   Genes: BD07_RS16435 or WP_001116562.1

8. glycogen synthase (ADPGlc), EC 2.4.1.21
   ADP alpha-D-glucoside(2-) → ADP + Glycogen + H+  (cytosol)
   Genes: BD07_RS04210

9. glycogen phosphorylase
   Glycogen + phosphate → D-Glucose 1-phosphate  (cytosol)
   Genes: BD07_RS04285 or (WP_000993447.1 or WP_000081903.1 or BD07_RS04215)

10. 3 phospho D glyceroyl phosphate alpha D glucose 1 phosphate 6 phosphotransferase
   3-Phospho-D-glyceroyl phosphate + D-Glucose 1-phosphate → 3-Phospho-D-glycerate + Alpha-D-Glucose 1,6-bisphosphate  (cytosol)
   Genes: BD07_RS01520

11. D Glucose 1 phosphate D glucose 1 phosphate 6 phosphotransferase irreversible
   2 D-Glucose 1-phosphate + H+ → Alpha-D-Glucose 1,6-bisphosphate + D-glucose  (cytosol)
   Genes: WP_001301733.1

12. Maltodextrin phosphorylase (maltopentaose), EC 2.4.1.1
   maltopentaose + phosphate ⇌ D-Glucose 1-phosphate + Maltotetraose  (cytosol)
   Genes: BD07_RS04285

13. Maltodextrin phosphorylase (maltohexaose), EC 2.4.1.1
   Maltohexaose + phosphate ⇌ D-Glucose 1-phosphate + maltopentaose  (cytosol)
   Genes: BD07_RS04285

14. Maltodextrin phosphorylase (maltoheptaose), EC 2.4.1.1
   maltoheptaose + phosphate ⇌ D-Glucose 1-phosphate + Maltohexaose  (cytosol)
   Genes: BD07_RS04285

15. Amylomaltase (maltohexaose), EC 2.4.1.25
   Maltose + Maltohexaose → D-glucose + maltoheptaose  (cytosol)
   Genes: BD07_RS04290

16. Amylomaltase (maltopentaose), EC 2.4.1.25
   Maltose + maltopentaose → D-glucose + Maltohexaose  (cytosol)
   Genes: BD07_RS04290

17. Amylomaltase (maltotetraose), EC 2.4.1.25
   Maltose + Maltotetraose → D-glucose + maltopentaose  (cytosol)
   Genes: BD07_RS04290

18. maltose-6-phosphate hydrolase, EC 3.2.1.122
   H2O + Maltose 6-phosphate → D-Glucose 6-phosphate + D-glucose  (cytosol)
   Genes: BD07_RS02605

19. alpha,alpha-trehalose-phosphate synthase (UDP-forming), EC 2.4.1.15
   D-Glucose 6-phosphate + UDPglucose → H+ + alpha,alpha-Trehalose 6-phosphate + UDP  (cytosol)
   Genes: BD07_RS12155

20. trehalose-6-phosphate hydrolase, EC 3.2.1.93
   H2O + alpha,alpha-Trehalose 6-phosphate → D-Glucose 6-phosphate + D-glucose  (cytosol)
   Genes: BD07_RS23255

21. trehalose-phosphatase, EC 3.1.3.12
   H2O + alpha,alpha-Trehalose 6-phosphate → phosphate + Trehalose  (cytosol)
   Genes: BD07_RS12150

22. maltose trehalose isomerase, EC 5.4.99.16
   Trehalose ⇌ Maltose  (cytosol)
   Genes: BD07_RS06530 or WP_000064252.1

23. Amylomaltase (maltotriose), EC 2.4.1.25
   Maltose + maltotriose → D-glucose + Maltotetraose  (cytosol)
   Genes: BD07_RS04290

24. Alpha-Glucosidase, EC 3.2.1.20
   H2O + Maltose → 2 D-glucose  (cytosol)
   Genes: (WP_000695517.1 or WP_000380861.1) or BD07_RS20450

25. maltose O-acetyltransferase, EC 2.3.1.79
   Acetyl-CoA + Maltose ⇌ Acetyl-maltose + CoA  (cytosol)
   Genes: WP_000102553.1 or BD07_RS20165

26. Alpha, Alpha-Trehalase, EC 3.2.1.28
   H2O + Trehalose → 2 D-glucose  (cytosol)
   Genes: WP_000934216.1 or BD07_RS03595

27. UDPglucose Pyrophosphohydrolase, EC 3.6.1.45, 3.6.1.8, 3.6.1.9
   H2O + UDPglucose → D-Glucose 1-phosphate + 2 H+ + UMP  (cytosol)
   Genes: BD07_RS20060

Genes: BD07_RS04290, WP_000871478.1, BD07_RS16435, WP_001116562.1, BD07_RS01520, WP_001301733.1, BD07_RS04285, WP_000993447.1, WP_000081903.1, BD07_RS04215, BD07_RS04210, WP_000695517.1, WP_000380861.1, BD07_RS20450, BD07_RS02605, WP_000102553.1, BD07_RS20165, BD07_RS14845, BD07_RS06530, WP_000064252.1, BD07_RS17685, WP_001301736.1, BD07_RS23255, BD07_RS12150, BD07_RS12155, WP_000934216.1, BD07_RS03595, BD07_RS20060